Acyl-CoA hydrolysis in Homo sapiens
Subsystem of ecModel (SysBioChalmers/EnzymeConstrained_humanModels), a genome-scale metabolic model of Homo sapiens. It holds 182 reactions and 4 genes.

reaction | equation | compartment | EC | gene rule | PMID
(arm) | H2O + propanoyl-CoA => pmet_HMR_0154 | cytosol | - | ACOT7 or ACOT2 or ACOT9 | -
(No1) | 8.4175e-07 prot_O00154 [extracellular] + pmet_HMR_0154 [cytosol] => CoA [cytosol] + H+ [cytosol] + propanoate [cytosol] | several | - | ACOT7 | -
(No2) | 8.4175e-07 prot_P49753 [extracellular] + pmet_HMR_0154 [cytosol] => CoA [cytosol] + H+ [cytosol] + propanoate [cytosol] | several | - | ACOT2 | -
(No3) | pmet_HMR_0154 [cytosol] + 1.5964e-07 prot_Q9Y305 [extracellular] => CoA [cytosol] + H+ [cytosol] + propanoate [cytosol] | several | - | ACOT9 | -
(arm) | H2O + lauroyl-CoA => pmet_HMR_0189 | cytosol | - | ACOT7 or ACOT2 | -
(No1) | 2.7421e-05 prot_O00154 [extracellular] + pmet_HMR_0189 [cytosol] => CoA [cytosol] + H+ [cytosol] + lauric acid [cytosol] | several | - | ACOT7 | -
(No2) | 2.7421e-05 prot_P49753 [extracellular] + pmet_HMR_0189 [cytosol] => CoA [cytosol] + H+ [cytosol] + lauric acid [cytosol] | several | - | ACOT2 | -
(arm) | H2O + tridecanoyl-CoA => pmet_HMR_0193 | cytosol | - | ACOT7 or ACOT2 | -
(No1) | 8.4175e-07 prot_O00154 [extracellular] + pmet_HMR_0193 [cytosol] => CoA [cytosol] + H+ [cytosol] + tridecylic acid [cytosol] | several | - | ACOT7 | -
(No2) | 8.4175e-07 prot_P49753 [extracellular] + pmet_HMR_0193 [cytosol] => CoA [cytosol] + H+ [cytosol] + tridecylic acid [cytosol] | several | - | ACOT2 | -
(arm) | H2O + myristoyl-CoA => pmet_HMR_0197 | cytosol | - | ACOT7 or ACOT2 | -
(No1) | 8.4175e-07 prot_O00154 [extracellular] + pmet_HMR_0197 [cytosol] => CoA [cytosol] + H+ [cytosol] + myristic acid [cytosol] | several | - | ACOT7 | -
(No2) | 8.4175e-07 prot_P49753 [extracellular] + pmet_HMR_0197 [cytosol] => CoA [cytosol] + H+ [cytosol] + myristic acid [cytosol] | several | - | ACOT2 | -
(arm) | (9E)-tetradecenoyl-CoA + H2O => pmet_HMR_0201 | cytosol | - | ACOT7 or ACOT2 | -
(No1) | 8.4175e-07 prot_O00154 [extracellular] + pmet_HMR_0201 [cytosol] => (9E)-tetradecenoic acid [cytosol] + CoA [cytosol] + H+ [cytosol] | several | - | ACOT7 | -
(No2) | 8.4175e-07 prot_P49753 [extracellular] + pmet_HMR_0201 [cytosol] => (9E)-tetradecenoic acid [cytosol] + CoA [cytosol] + H+ [cytosol] | several | - | ACOT2 | -
(arm) | (7Z)-tetradecenoyl-CoA + H2O => pmet_HMR_0206 | cytosol | - | ACOT7 or ACOT2 | -
(No1) | 8.4175e-07 prot_O00154 [extracellular] + pmet_HMR_0206 [cytosol] => (7Z)-tetradecenoic acid [cytosol] + CoA [cytosol] + H+ [cytosol] | several | - | ACOT7 | -
(No2) | 8.4175e-07 prot_P49753 [extracellular] + pmet_HMR_0206 [cytosol] => (7Z)-tetradecenoic acid [cytosol] + CoA [cytosol] + H+ [cytosol] | several | - | ACOT2 | -
(arm) | 5-tetradecenoyl-CoA + H2O => pmet_HMR_0210 | cytosol | - | ACOT7 or ACOT2 | -
(No1) | 8.4175e-07 prot_O00154 [extracellular] + pmet_HMR_0210 [cytosol] => CoA [cytosol] + H+ [cytosol] + physeteric acid [cytosol] | several | - | ACOT7 | -
(No2) | 8.4175e-07 prot_P49753 [extracellular] + pmet_HMR_0210 [cytosol] => CoA [cytosol] + H+ [cytosol] + physeteric acid [cytosol] | several | - | ACOT2 | -
(arm) | H2O + pentadecanoyl-CoA => pmet_HMR_0214 | cytosol | - | ACOT7 or ACOT2 | -
(No1) | 8.4175e-07 prot_O00154 [extracellular] + pmet_HMR_0214 [cytosol] => CoA [cytosol] + H+ [cytosol] + pentadecylic acid [cytosol] | several | - | ACOT7 | -
(No2) | 8.4175e-07 prot_P49753 [extracellular] + pmet_HMR_0214 [cytosol] => CoA [cytosol] + H+ [cytosol] + pentadecylic acid [cytosol] | several | - | ACOT2 | -
(arm) | H2O + palmitoyl-CoA => pmet_HMR_0223 | cytosol | - | ACOT7 or ACOT2 | -
(No1) | 0.0075075 prot_O00154 [extracellular] + pmet_HMR_0223 [cytosol] => CoA [cytosol] + H+ [cytosol] + palmitate [cytosol] | several | - | ACOT7 | -
(No2) | 0.0075075 prot_P49753 [extracellular] + pmet_HMR_0223 [cytosol] => CoA [cytosol] + H+ [cytosol] + palmitate [cytosol] | several | - | ACOT2 | -
(arm) | H2O + palmitoleoyl-CoA => pmet_HMR_0230 | cytosol | - | ACOT7 or ACOT2 | -
(No1) | 8.4175e-07 prot_O00154 [extracellular] + pmet_HMR_0230 [cytosol] => CoA [cytosol] + H+ [cytosol] + palmitolate [cytosol] | several | - | ACOT7 | -
(No2) | 8.4175e-07 prot_P49753 [extracellular] + pmet_HMR_0230 [cytosol] => CoA [cytosol] + H+ [cytosol] + palmitolate [cytosol] | several | - | ACOT2 | -
(arm) | 7-hexadecenoyl-CoA + H2O => pmet_HMR_0234 | cytosol | - | ACOT7 or ACOT2 | -
(No1) | 8.4175e-07 prot_O00154 [extracellular] + pmet_HMR_0234 [cytosol] => 7-palmitoleic acid [cytosol] + CoA [cytosol] + H+ [cytosol] | several | - | ACOT7 | -
(No2) | 8.4175e-07 prot_P49753 [extracellular] + pmet_HMR_0234 [cytosol] => 7-palmitoleic acid [cytosol] + CoA [cytosol] + H+ [cytosol] | several | - | ACOT2 | -
(arm) | H2O + heptadecanoyl-CoA => pmet_HMR_0238 | cytosol | - | ACOT7 or ACOT2 | -
(No1) | 8.4175e-07 prot_O00154 [extracellular] + pmet_HMR_0238 [cytosol] => CoA [cytosol] + H+ [cytosol] + margaric acid [cytosol] | several | - | ACOT7 | -
(No2) | 8.4175e-07 prot_P49753 [extracellular] + pmet_HMR_0238 [cytosol] => CoA [cytosol] + H+ [cytosol] + margaric acid [cytosol] | several | - | ACOT2 | -
(arm) | (10Z)-heptadecenoyl-CoA + H2O => pmet_HMR_0242 | cytosol | - | ACOT7 or ACOT2 | -
(No1) | 8.4175e-07 prot_O00154 [extracellular] + pmet_HMR_0242 [cytosol] => (10Z)-heptadecenoic acid [cytosol] + CoA [cytosol] + H+ [cytosol] | several | - | ACOT7 | -
(No2) | 8.4175e-07 prot_P49753 [extracellular] + pmet_HMR_0242 [cytosol] => (10Z)-heptadecenoic acid [cytosol] + CoA [cytosol] + H+ [cytosol] | several | - | ACOT2 | -
(arm) | 9-heptadecenoyl-CoA + H2O => pmet_HMR_0246 | cytosol | - | ACOT7 or ACOT2 | -
(No1) | 8.4175e-07 prot_O00154 [extracellular] + pmet_HMR_0246 [cytosol] => 9-heptadecylenic acid [cytosol] + CoA [cytosol] + H+ [cytosol] | several | - | ACOT7 | -
(No2) | 8.4175e-07 prot_P49753 [extracellular] + pmet_HMR_0246 [cytosol] => 9-heptadecylenic acid [cytosol] + CoA [cytosol] + H+ [cytosol] | several | - | ACOT2 | -
(arm) | H2O + stearoyl-CoA => pmet_HMR_0250 | cytosol | - | ACOT7 or ACOT2 | -
(No1) | 0.01462 prot_O00154 [extracellular] + pmet_HMR_0250 [cytosol] => CoA [cytosol] + H+ [cytosol] + stearate [cytosol] | several | - | ACOT7 | -
(No2) | 0.01462 prot_P49753 [extracellular] + pmet_HMR_0250 [cytosol] => CoA [cytosol] + H+ [cytosol] + stearate [cytosol] | several | - | ACOT2 | -
(arm) | (13Z)-octadecenoyl-CoA + H2O => pmet_HMR_0256 | cytosol | - | ACOT7 or ACOT2 | -
(No1) | 8.4175e-07 prot_O00154 [extracellular] + pmet_HMR_0256 [cytosol] => (13Z)-octadecenoic acid [cytosol] + CoA [cytosol] + H+ [cytosol] | several | - | ACOT7 | -
(No2) | 8.4175e-07 prot_P49753 [extracellular] + pmet_HMR_0256 [cytosol] => (13Z)-octadecenoic acid [cytosol] + CoA [cytosol] + H+ [cytosol] | several | - | ACOT2 | -
(arm) | cis-vaccenoyl-CoA + H2O => pmet_HMR_0260 | cytosol | - | ACOT7 or ACOT2 | -
(No1) | 8.4175e-07 prot_O00154 [extracellular] + pmet_HMR_0260 [cytosol] => cis-vaccenic acid [cytosol] + CoA [cytosol] + H+ [cytosol] | several | - | ACOT7 | -
(No2) | 8.4175e-07 prot_P49753 [extracellular] + pmet_HMR_0260 [cytosol] => cis-vaccenic acid [cytosol] + CoA [cytosol] + H+ [cytosol] | several | - | ACOT2 | -
(arm) | H2O + oleoyl-CoA => pmet_HMR_0264 | cytosol | - | ACOT7 or ACOT2 | -
(No1) | 8.4175e-07 prot_O00154 [extracellular] + pmet_HMR_0264 [cytosol] => CoA [cytosol] + H+ [cytosol] + oleate [cytosol] | several | - | ACOT7 | -
(No2) | 8.4175e-07 prot_P49753 [extracellular] + pmet_HMR_0264 [cytosol] => CoA [cytosol] + H+ [cytosol] + oleate [cytosol] | several | - | ACOT2 | -
(arm) | (9E)-octadecenoyl-CoA + H2O => pmet_HMR_0268 | cytosol | - | ACOT7 or ACOT2 | -
(No1) | 8.4175e-07 prot_O00154 [extracellular] + pmet_HMR_0268 [cytosol] => CoA [cytosol] + elaidate [cytosol] + H+ [cytosol] | several | - | ACOT7 | -
(No2) | 8.4175e-07 prot_P49753 [extracellular] + pmet_HMR_0268 [cytosol] => CoA [cytosol] + elaidate [cytosol] + H+ [cytosol] | several | - | ACOT2 | -
(arm) | (7Z)-octadecenoyl-CoA + H2O => pmet_HMR_0272 | cytosol | - | ACOT7 or ACOT2 | -
(No1) | 8.4175e-07 prot_O00154 [extracellular] + pmet_HMR_0272 [cytosol] => (7Z)-octadecenoic acid [cytosol] + CoA [cytosol] + H+ [cytosol] | several | - | ACOT7 | -
(No2) | 8.4175e-07 prot_P49753 [extracellular] + pmet_HMR_0272 [cytosol] => (7Z)-octadecenoic acid [cytosol] + CoA [cytosol] + H+ [cytosol] | several | - | ACOT2 | -
(arm) | (6Z,9Z)-octadecadienoyl-CoA + H2O => pmet_HMR_0276 | cytosol | - | ACOT7 or ACOT2 | -
(No1) | 8.4175e-07 prot_O00154 [extracellular] + pmet_HMR_0276 [cytosol] => (6Z,9Z)-octadecadienoic acid [cytosol] + CoA [cytosol] + H+ [cytosol] | several | - | ACOT7 | -
(No2) | 8.4175e-07 prot_P49753 [extracellular] + pmet_HMR_0276 [cytosol] => (6Z,9Z)-octadecadienoic acid [cytosol] + CoA [cytosol] + H+ [cytosol] | several | - | ACOT2 | -
(arm) | H2O + nonadecanoyl-CoA => pmet_HMR_0280 | cytosol | - | ACOT7 or ACOT2 | -
(No1) | 8.4175e-07 prot_O00154 [extracellular] + pmet_HMR_0280 [cytosol] => CoA [cytosol] + H+ [cytosol] + nonadecylic acid [cytosol] | several | - | ACOT7 | -
(No2) | 8.4175e-07 prot_P49753 [extracellular] + pmet_HMR_0280 [cytosol] => CoA [cytosol] + H+ [cytosol] + nonadecylic acid [cytosol] | several | - | ACOT2 | -
(arm) | eicosanoyl-CoA + H2O => pmet_HMR_0284 | cytosol | - | ACOT7 or ACOT2 | -
(No1) | 8.4175e-07 prot_O00154 [extracellular] + pmet_HMR_0284 [cytosol] => CoA [cytosol] + eicosanoate [cytosol] + H+ [cytosol] | several | - | ACOT7 | -
(No2) | 8.4175e-07 prot_P49753 [extracellular] + pmet_HMR_0284 [cytosol] => CoA [cytosol] + eicosanoate [cytosol] + H+ [cytosol] | several | - | ACOT2 | -
(arm) | (13Z)-eicosenoyl-CoA + H2O => pmet_HMR_0290 | cytosol | - | ACOT7 or ACOT2 | -
(No1) | 8.4175e-07 prot_O00154 [extracellular] + pmet_HMR_0290 [cytosol] => (13Z)-eicosenoic acid [cytosol] + CoA [cytosol] + H+ [cytosol] | several | - | ACOT7 | -
(No2) | 8.4175e-07 prot_P49753 [extracellular] + pmet_HMR_0290 [cytosol] => (13Z)-eicosenoic acid [cytosol] + CoA [cytosol] + H+ [cytosol] | several | - | ACOT2 | -
(arm) | (11Z)-eicosenoyl-CoA + H2O => pmet_HMR_0294 | cytosol | - | ACOT7 or ACOT2 | -
(No1) | 8.4175e-07 prot_O00154 [extracellular] + pmet_HMR_0294 [cytosol] => cis-gondoic acid [cytosol] + CoA [cytosol] | several | - | ACOT7 | -
(No2) | 8.4175e-07 prot_P49753 [extracellular] + pmet_HMR_0294 [cytosol] => cis-gondoic acid [cytosol] + CoA [cytosol] | several | - | ACOT2 | -
(arm) | 9-eicosenoyl-CoA + H2O => pmet_HMR_0298 | cytosol | - | ACOT7 or ACOT2 | -
(No1) | 8.4175e-07 prot_O00154 [extracellular] + pmet_HMR_0298 [cytosol] => 9-eicosenoic acid [cytosol] + CoA [cytosol] + H+ [cytosol] | several | - | ACOT7 | -
(No2) | 8.4175e-07 prot_P49753 [extracellular] + pmet_HMR_0298 [cytosol] => 9-eicosenoic acid [cytosol] + CoA [cytosol] + H+ [cytosol] | several | - | ACOT2 | -
(arm) | (8Z,11Z)-eicosadienoyl-CoA + H2O => pmet_HMR_0302 | cytosol | - | ACOT7 or ACOT2 | -
(No1) | 8.4175e-07 prot_O00154 [extracellular] + pmet_HMR_0302 [cytosol] => 8,11-eicosadienoic acid [cytosol] + CoA [cytosol] + H+ [cytosol] | several | - | ACOT7 | -
(No2) | 8.4175e-07 prot_P49753 [extracellular] + pmet_HMR_0302 [cytosol] => 8,11-eicosadienoic acid [cytosol] + CoA [cytosol] + H+ [cytosol] | several | - | ACOT2 | -
(arm) | (5Z,8Z,11Z)-eicosatrienoyl-CoA + H2O => pmet_HMR_0306 | cytosol | - | ACOT7 or ACOT2 | -
(No1) | 8.4175e-07 prot_O00154 [extracellular] + pmet_HMR_0306 [cytosol] => CoA [cytosol] + mead acid [cytosol] | several | - | ACOT7 | -
(No2) | 8.4175e-07 prot_P49753 [extracellular] + pmet_HMR_0306 [cytosol] => CoA [cytosol] + mead acid [cytosol] | several | - | ACOT2 | -
(arm) | H2O + heneicosanoyl-CoA => pmet_HMR_0310 | cytosol | - | ACOT7 or ACOT2 | -
(No1) | 8.4175e-07 prot_O00154 [extracellular] + pmet_HMR_0310 [cytosol] => CoA [cytosol] + H+ [cytosol] + henicosanoic acid [cytosol] | several | - | ACOT7 | -
(No2) | 8.4175e-07 prot_P49753 [extracellular] + pmet_HMR_0310 [cytosol] => CoA [cytosol] + H+ [cytosol] + henicosanoic acid [cytosol] | several | - | ACOT2 | -
(arm) | docosanoyl-CoA + H2O => pmet_HMR_0314 | cytosol | - | ACOT7 or ACOT2 | -
(No1) | 8.4175e-07 prot_O00154 [extracellular] + pmet_HMR_0314 [cytosol] => behenic acid [cytosol] + CoA [cytosol] + H+ [cytosol] | several | - | ACOT7 | -
(No2) | 8.4175e-07 prot_P49753 [extracellular] + pmet_HMR_0314 [cytosol] => behenic acid [cytosol] + CoA [cytosol] + H+ [cytosol] | several | - | ACOT2 | -
(arm) | (13Z)-docosenoyl-CoA + H2O => pmet_HMR_0320 | cytosol | - | ACOT7 or ACOT2 | -
(No1) | 8.4175e-07 prot_O00154 [extracellular] + pmet_HMR_0320 [cytosol] => cis-erucic acid [cytosol] + CoA [cytosol] + H+ [cytosol] | several | - | ACOT7 | -
(No2) | 8.4175e-07 prot_P49753 [extracellular] + pmet_HMR_0320 [cytosol] => cis-erucic acid [cytosol] + CoA [cytosol] + H+ [cytosol] | several | - | ACOT2 | -
(arm) | (11Z)-docosenoyl-CoA + H2O => pmet_HMR_0324 | cytosol | - | ACOT7 or ACOT2 | -
(No1) | 8.4175e-07 prot_O00154 [extracellular] + pmet_HMR_0324 [cytosol] => cis-cetoleic acid [cytosol] + CoA [cytosol] + H+ [cytosol] | several | - | ACOT7 | -
(No2) | 8.4175e-07 prot_P49753 [extracellular] + pmet_HMR_0324 [cytosol] => cis-cetoleic acid [cytosol] + CoA [cytosol] + H+ [cytosol] | several | - | ACOT2 | -
(arm) | H2O + tricosanoyl-CoA => pmet_HMR_0328 | cytosol | - | ACOT7 or ACOT2 | -
(No1) | 8.4175e-07 prot_O00154 [extracellular] + pmet_HMR_0328 [cytosol] => CoA [cytosol] + H+ [cytosol] + tricosanoic acid [cytosol] | several | - | ACOT7 | -
(No2) | 8.4175e-07 prot_P49753 [extracellular] + pmet_HMR_0328 [cytosol] => CoA [cytosol] + H+ [cytosol] + tricosanoic acid [cytosol] | several | - | ACOT2 | -
(arm) | H2O + tetracosanoyl-CoA => pmet_HMR_0332 | cytosol | - | ACOT7 or ACOT2 | -
(No1) | 8.4175e-07 prot_O00154 [extracellular] + pmet_HMR_0332 [cytosol] => CoA [cytosol] + H+ [cytosol] + lignocerate [cytosol] | several | - | ACOT7 | -
(No2) | 8.4175e-07 prot_P49753 [extracellular] + pmet_HMR_0332 [cytosol] => CoA [cytosol] + H+ [cytosol] + lignocerate [cytosol] | several | - | ACOT2 | -
(arm) | (15Z)-tetracosenoyl-CoA + H2O => pmet_HMR_0338 | cytosol | - | ACOT7 or ACOT2 | -
(No1) | 8.4175e-07 prot_O00154 [extracellular] + pmet_HMR_0338 [cytosol] => CoA [cytosol] + H+ [cytosol] + nervonic acid [cytosol] | several | - | ACOT7 | -
(No2) | 8.4175e-07 prot_P49753 [extracellular] + pmet_HMR_0338 [cytosol] => CoA [cytosol] + H+ [cytosol] + nervonic acid [cytosol] | several | - | ACOT2 | -
(arm) | H2O + hexacosanoyl-CoA => pmet_HMR_0342 | cytosol | - | ACOT7 or ACOT2 | -
(No1) | 8.4175e-07 prot_O00154 [extracellular] + pmet_HMR_0342 [cytosol] => cerotic acid [cytosol] + CoA [cytosol] + H+ [cytosol] | several | - | ACOT7 | -
(No2) | 8.4175e-07 prot_P49753 [extracellular] + pmet_HMR_0342 [cytosol] => cerotic acid [cytosol] + CoA [cytosol] + H+ [cytosol] | several | - | ACOT2 | -
(arm) | H2O + hexacosenoyl-CoA => pmet_HMR_0346 | cytosol | - | ACOT7 or ACOT2 | -
(No1) | 8.4175e-07 prot_O00154 [extracellular] + pmet_HMR_0346 [cytosol] => CoA [cytosol] + H+ [cytosol] + ximenic acid [cytosol] | several | - | ACOT7 | -
(No2) | 8.4175e-07 prot_P49753 [extracellular] + pmet_HMR_0346 [cytosol] => CoA [cytosol] + H+ [cytosol] + ximenic acid [cytosol] | several | - | ACOT2 | -
(arm) | H2O + linolenoyl-CoA => pmet_HMR_0350 | cytosol | - | ACOT7 or ACOT2 | -
(No1) | 8.4175e-07 prot_O00154 [extracellular] + pmet_HMR_0350 [cytosol] => CoA [cytosol] + H+ [cytosol] + linolenate [cytosol] | several | - | ACOT7 | -
(No2) | 8.4175e-07 prot_P49753 [extracellular] + pmet_HMR_0350 [cytosol] => CoA [cytosol] + H+ [cytosol] + linolenate [cytosol] | several | - | ACOT2 | -
(arm) | (6Z,9Z,12Z,15Z)-octadecatetraenoyl-CoA + H2O => pmet_HMR_0354 | cytosol | - | ACOT7 or ACOT2 | -
(No1) | 8.4175e-07 prot_O00154 [extracellular] + pmet_HMR_0354 [cytosol] => CoA [cytosol] + H+ [cytosol] + stearidonic acid [cytosol] | several | - | ACOT7 | -
(No2) | 8.4175e-07 prot_P49753 [extracellular] + pmet_HMR_0354 [cytosol] => CoA [cytosol] + H+ [cytosol] + stearidonic acid [cytosol] | several | - | ACOT2 | -
(arm) | (8Z,11Z,14Z,17Z)-eicosatetraenoyl-CoA + H2O => pmet_HMR_0358 | cytosol | - | ACOT7 or ACOT2 | -
(No1) | 8.4175e-07 prot_O00154 [extracellular] + pmet_HMR_0358 [cytosol] => CoA [cytosol] + H+ [cytosol] + omega-3-arachidonic acid [cytosol] | several | - | ACOT7 | -
(No2) | 8.4175e-07 prot_P49753 [extracellular] + pmet_HMR_0358 [cytosol] => CoA [cytosol] + H+ [cytosol] + omega-3-arachidonic acid [cytosol] | several | - | ACOT2 | -
(arm) | (5Z,8Z,11Z,14Z,17Z)-eicosapentaenoyl-CoA + H2O => pmet_HMR_0362 | cytosol | - | ACOT7 or ACOT2 | -
(No1) | 8.4175e-07 prot_O00154 [extracellular] + pmet_HMR_0362 [cytosol] => CoA [cytosol] + EPA [cytosol] + H+ [cytosol] | several | - | ACOT7 | -
(No2) | 8.4175e-07 prot_P49753 [extracellular] + pmet_HMR_0362 [cytosol] => CoA [cytosol] + EPA [cytosol] + H+ [cytosol] | several | - | ACOT2 | -
(arm) | (7Z,10Z,13Z,16Z,19Z)-docosapentaenoyl-CoA + H2O => pmet_HMR_0366 | cytosol | - | ACOT7 or ACOT2 | -
(No1) | 8.4175e-07 prot_O00154 [extracellular] + pmet_HMR_0366 [cytosol] => CoA [cytosol] + DPA [cytosol] + H+ [cytosol] | several | - | ACOT7 | -
(No2) | 8.4175e-07 prot_P49753 [extracellular] + pmet_HMR_0366 [cytosol] => CoA [cytosol] + DPA [cytosol] + H+ [cytosol] | several | - | ACOT2 | -
(arm) | (9Z,12Z,15Z,18Z,21Z)-tetracosapentaenoyl-CoA + H2O => pmet_HMR_0370 | cytosol | - | ACOT7 or ACOT2 | -
(No1) | 8.4175e-07 prot_O00154 [extracellular] + pmet_HMR_0370 [cytosol] => (9Z,12Z,15Z,18Z,21Z)-TPA [cytosol] + CoA [cytosol] + H+ [cytosol] | several | - | ACOT7 | -
(No2) | 8.4175e-07 prot_P49753 [extracellular] + pmet_HMR_0370 [cytosol] => (9Z,12Z,15Z,18Z,21Z)-TPA [cytosol] + CoA [cytosol] + H+ [cytosol] | several | - | ACOT2 | -
(arm) | (6Z,9Z,12Z,15Z,18Z,21Z)-tetracosahexaenoyl-CoA + H2O => pmet_HMR_0374 | cytosol | - | ACOT7 or ACOT2 | -
(No1) | 8.4175e-07 prot_O00154 [extracellular] + pmet_HMR_0374 [cytosol] => (6Z,9Z,12Z,15Z,18Z,21Z)-THA [cytosol] + CoA [cytosol] + H+ [cytosol] | several | - | ACOT7 | -
(No2) | 8.4175e-07 prot_P49753 [extracellular] + pmet_HMR_0374 [cytosol] => (6Z,9Z,12Z,15Z,18Z,21Z)-THA [cytosol] + CoA [cytosol] + H+ [cytosol] | several | - | ACOT2 | -
(arm) | (4Z,7Z,10Z,13Z,16Z,19Z)-docosahexaenoyl-CoA + H2O => pmet_HMR_0378 | cytosol | - | ACOT7 or ACOT2 | -
(No1) | 8.4175e-07 prot_O00154 [extracellular] + pmet_HMR_0378 [cytosol] => CoA [cytosol] + DHA [cytosol] + H+ [cytosol] | several | - | ACOT7 | -
(No2) | 8.4175e-07 prot_P49753 [extracellular] + pmet_HMR_0378 [cytosol] => CoA [cytosol] + DHA [cytosol] + H+ [cytosol] | several | - | ACOT2 | -
(arm) | (11Z,14Z,17Z)-eicosatrienoyl-CoA + H2O => pmet_HMR_0382 | cytosol | - | ACOT7 or ACOT2 | -
(No1) | 8.4175e-07 prot_O00154 [extracellular] + pmet_HMR_0382 [cytosol] => (11Z,14Z,17Z)-eicosatrienoic acid [cytosol] + CoA [cytosol] + H+ [cytosol] | several | - | ACOT7 | -
(No2) | 8.4175e-07 prot_P49753 [extracellular] + pmet_HMR_0382 [cytosol] => (11Z,14Z,17Z)-eicosatrienoic acid [cytosol] + CoA [cytosol] + H+ [cytosol] | several | - | ACOT2 | -
(arm) | 13,16,19-docosatrienoyl-CoA + H2O => pmet_HMR_0386 | cytosol | - | ACOT7 or ACOT2 | -
(No1) | 8.4175e-07 prot_O00154 [extracellular] + pmet_HMR_0386 [cytosol] => 13,16,19-docosatrienoic acid [cytosol] + CoA [cytosol] + H+ [cytosol] | several | - | ACOT7 | -
(No2) | 8.4175e-07 prot_P49753 [extracellular] + pmet_HMR_0386 [cytosol] => 13,16,19-docosatrienoic acid [cytosol] + CoA [cytosol] + H+ [cytosol] | several | - | ACOT2 | -
(arm) | 10,13,16,19-docosatetraenoyl-CoA + H2O => pmet_HMR_0390 | cytosol | - | ACOT7 or ACOT2 | -
(No1) | 8.4175e-07 prot_O00154 [extracellular] + pmet_HMR_0390 [cytosol] => 10,13,16,19-docosatetraenoic acid [cytosol] + CoA [cytosol] + H+ [cytosol] | several | - | ACOT7 | -
(No2) | 8.4175e-07 prot_P49753 [extracellular] + pmet_HMR_0390 [cytosol] => 10,13,16,19-docosatetraenoic acid [cytosol] + CoA [cytosol] + H+ [cytosol] | several | - | ACOT2 | -
(arm) | 12,15,18,21-tetracosatetraenoyl-CoA + H2O => pmet_HMR_0394 | cytosol | - | ACOT7 or ACOT2 | -
(No1) | 8.4175e-07 prot_O00154 [extracellular] + pmet_HMR_0394 [cytosol] => 12,15,18,21-tetracosatetraenoic acid [cytosol] + CoA [cytosol] + H+ [cytosol] | several | - | ACOT7 | -
(No2) | 8.4175e-07 prot_P49753 [extracellular] + pmet_HMR_0394 [cytosol] => 12,15,18,21-tetracosatetraenoic acid [cytosol] + CoA [cytosol] + H+ [cytosol] | several | - | ACOT2 | -
(arm) | H2O + linoleoyl-CoA => pmet_HMR_0398 | cytosol | - | ACOT7 or ACOT2 | -
(No1) | 8.4175e-07 prot_O00154 [extracellular] + pmet_HMR_0398 [cytosol] => CoA [cytosol] + H+ [cytosol] + linoleate [cytosol] | several | - | ACOT7 | -
(No2) | 8.4175e-07 prot_P49753 [extracellular] + pmet_HMR_0398 [cytosol] => CoA [cytosol] + H+ [cytosol] + linoleate [cytosol] | several | - | ACOT2 | -
(arm) | gamma-linolenoyl-CoA + H2O => pmet_HMR_0402 | cytosol | - | ACOT7 or ACOT2 | -
(No1) | 8.4175e-07 prot_O00154 [extracellular] + pmet_HMR_0402 [cytosol] => CoA [cytosol] + gamma-linolenate [cytosol] + H+ [cytosol] | several | - | ACOT7 | -
(No2) | 8.4175e-07 prot_P49753 [extracellular] + pmet_HMR_0402 [cytosol] => CoA [cytosol] + gamma-linolenate [cytosol] + H+ [cytosol] | several | - | ACOT2 | -
(arm) | dihomo-gamma-linolenoyl-CoA + H2O => pmet_HMR_0406 | cytosol | - | ACOT7 or ACOT2 | -
(No1) | 8.4175e-07 prot_O00154 [extracellular] + pmet_HMR_0406 [cytosol] => CoA [cytosol] + dihomo-gamma-linolenate [cytosol] + H+ [cytosol] | several | - | ACOT7 | -
(No2) | 8.4175e-07 prot_P49753 [extracellular] + pmet_HMR_0406 [cytosol] => CoA [cytosol] + dihomo-gamma-linolenate [cytosol] + H+ [cytosol] | several | - | ACOT2 | -
(arm) | arachidonyl-CoA + H2O => pmet_HMR_0410 | cytosol | - | ACOT7 or ACOT2 | -
(No1) | 8.4175e-07 prot_O00154 [extracellular] + pmet_HMR_0410 [cytosol] => arachidonate [cytosol] + CoA [cytosol] + H+ [cytosol] | several | - | ACOT7 | -
(No2) | 8.4175e-07 prot_P49753 [extracellular] + pmet_HMR_0410 [cytosol] => arachidonate [cytosol] + CoA [cytosol] + H+ [cytosol] | several | - | ACOT2 | -
(arm) | (7Z,10Z,13Z,16Z)-docosatetraenoyl-CoA + H2O => pmet_HMR_0414 | cytosol | - | ACOT7 or ACOT2 | -
(No1) | 8.4175e-07 prot_O00154 [extracellular] + pmet_HMR_0414 [cytosol] => adrenic acid [cytosol] + CoA [cytosol] + H+ [cytosol] | several | - | ACOT7 | -
(No2) | 8.4175e-07 prot_P49753 [extracellular] + pmet_HMR_0414 [cytosol] => adrenic acid [cytosol] + CoA [cytosol] + H+ [cytosol] | several | - | ACOT2 | -
(arm) | (9Z,12Z,15Z,18Z)-tetracosatetraenoyl-CoA + H2O => pmet_HMR_0418 | cytosol | - | ACOT7 or ACOT2 | -
(No1) | 8.4175e-07 prot_O00154 [extracellular] + pmet_HMR_0418 [cytosol] => (9Z,12Z,15Z,18Z)-TTA [cytosol] + CoA [cytosol] + H+ [cytosol] | several | - | ACOT7 | -
(No2) | 8.4175e-07 prot_P49753 [extracellular] + pmet_HMR_0418 [cytosol] => (9Z,12Z,15Z,18Z)-TTA [cytosol] + CoA [cytosol] + H+ [cytosol] | several | - | ACOT2 | -
(arm) | (6Z,9Z,12Z,15Z,18Z)-tetracosapentaenoyl-CoA + H2O => pmet_HMR_0422 | cytosol | - | ACOT7 or ACOT2 | -
(No1) | 8.4175e-07 prot_O00154 [extracellular] + pmet_HMR_0422 [cytosol] => (6Z,9Z,12Z,15Z,18Z)-TPA [cytosol] + CoA [cytosol] + H+ [cytosol] | several | - | ACOT7 | -
(No2) | 8.4175e-07 prot_P49753 [extracellular] + pmet_HMR_0422 [cytosol] => (6Z,9Z,12Z,15Z,18Z)-TPA [cytosol] + CoA [cytosol] + H+ [cytosol] | several | - | ACOT2 | -
(arm) | (4Z,7Z,10Z,13Z,16Z)-docosapentaenoyl-CoA + H2O => pmet_HMR_0426 | cytosol | - | ACOT7 or ACOT2 | -
(No1) | 8.4175e-07 prot_O00154 [extracellular] + pmet_HMR_0426 [cytosol] => (4Z,7Z,10Z,13Z,16Z)-DPA [cytosol] + CoA [cytosol] + H+ [cytosol] | several | - | ACOT7 | -
(No2) | 8.4175e-07 prot_P49753 [extracellular] + pmet_HMR_0426 [cytosol] => (4Z,7Z,10Z,13Z,16Z)-DPA [cytosol] + CoA [cytosol] + H+ [cytosol] | several | - | ACOT2 | -
(arm) | (11Z,14Z)-eicosadienoyl-CoA + H2O => pmet_HMR_0430 | cytosol | - | ACOT7 or ACOT2 | -
(No1) | 8.4175e-07 prot_O00154 [extracellular] + pmet_HMR_0430 [cytosol] => (11Z,14Z)-eicosadienoic acid [cytosol] + CoA [cytosol] + H+ [cytosol] | several | - | ACOT7 | -
(No2) | 8.4175e-07 prot_P49753 [extracellular] + pmet_HMR_0430 [cytosol] => (11Z,14Z)-eicosadienoic acid [cytosol] + CoA [cytosol] + H+ [cytosol] | several | - | ACOT2 | -
(arm) | (13Z,16Z)-docosadienoyl-CoA + H2O => pmet_HMR_0434 | cytosol | - | ACOT7 or ACOT2 | -
(No1) | 8.4175e-07 prot_O00154 [extracellular] + pmet_HMR_0434 [cytosol] => (13Z,16Z)-docosadienoic acid [cytosol] + CoA [cytosol] + H+ [cytosol] | several | - | ACOT7 | -
(No2) | 8.4175e-07 prot_P49753 [extracellular] + pmet_HMR_0434 [cytosol] => (13Z,16Z)-docosadienoic acid [cytosol] + CoA [cytosol] + H+ [cytosol] | several | - | ACOT2 | -
(arm) | 10,13,16-docosatrienoyl-CoA + H2O => pmet_HMR_0438 | cytosol | - | ACOT7 or ACOT2 | -
(No1) | 8.4175e-07 prot_O00154 [extracellular] + pmet_HMR_0438 [cytosol] => 10,13,16-docosatriynoic acid [cytosol] + CoA [cytosol] + H+ [cytosol] | several | - | ACOT7 | -
(No2) | 8.4175e-07 prot_P49753 [extracellular] + pmet_HMR_0438 [cytosol] => 10,13,16-docosatriynoic acid [cytosol] + CoA [cytosol] + H+ [cytosol] | several | - | ACOT2 | -
(No1) | acetyl-CoA [peroxisome] + H2O [peroxisome] + 0.005144 prot_O14734 [extracellular] => acetate [peroxisome] + CoA [peroxisome] + H+ [peroxisome] | several | - | ACOT8 | -